One subsystem of AGORA2 Streptococcus pneumoniae GA58581, a genome-scale metabolic model of Streptococcus pneumoniae GA58581, version 2.01: 7 reactions and 6 genes.

1. 5aizc decarboxylase, EC 4.1.1.21
   5-amino-1-(5-phospho-D-ribosyl)imidazole-4-carboxylate + H+ -> 5-amino-1-(5-phospho-D-ribosyl)imidazole + CO2  (cytosol)
   Genes: (CN59_RS03445 and CN59_RS03450) or CN59_RS03450 or CN59_RS03445
   MetaNetX MNXR81638

2. Purine-Nucleoside Phosphorylase (Deoxyadenosine), EC 2.4.2.1
   2-deoxyadenosine + phosphate <-> 2-Deoxy-D-ribose 1-phosphate + Adenine  (cytosol)
   Genes: CN59_RS13765 or CN59_RS13785
   Rhea 27745; KEGG R02557; MetaNetX MNXR103344

3. Purine-Nucleoside Phosphorylase (Deoxyguanosine), EC 2.4.2.1, 2.4.2.4
   Deoxyguanosine + phosphate <-> 2-Deoxy-D-ribose 1-phosphate + Guanine  (cytosol)
   Genes: CN59_RS13765 or CN59_RS13785
   Rhea 27741; KEGG R01969; MetaNetX MNXR103346

4. Purine-Nucleoside Phosphorylase (Deoxyinosine), EC 2.4.2.1, 2.4.2.4
   Deoxyinosine + phosphate <-> 2-Deoxy-D-ribose 1-phosphate + Hypoxanthine  (cytosol)
   Genes: CN59_RS13785 or CN59_RS13765
   Rhea 27753; KEGG R02748; MetaNetX MNXR103348

5. Purine-Nucleoside Phosphorylase (Inosine), EC 2.4.2.1, 2.4.2.15
   Inosine + phosphate <-> Hypoxanthine + alpha-D-Ribose 1-phosphate  (cytosol)
   Genes: CN59_RS13765 or CN59_RS13785
   Rhea 27649; KEGG R01863; MetaNetX MNXR103347

6. Purine-Nucleoside Phosphorylase (Guanosine), EC 2.4.2.1, 2.4.2.15
   Guanosine + phosphate <-> Guanine + alpha-D-Ribose 1-phosphate  (cytosol)
   Genes: CN59_RS13785 or CN59_RS13765
   Rhea 13236; KEGG R02147; MetaNetX MNXR103345

7. xanthine phosphoribosyltransferase, EC 2.4.2.22, 2.4.2.8
   5-Phospho-alpha-D-ribose 1-diphosphate + Xanthine -> Diphosphate + Xanthosine 5-phosphate  (cytosol)
   Genes: CN59_RS11240 or CN59_RS09880
   KEGG R02142; MetaNetX MNXR105243

Genes: CN59_RS03445, CN59_RS03450, CN59_RS13765, CN59_RS13785, CN59_RS11240, CN59_RS09880

Subsystem: Purine catabolism